A KEGG organism pathway
Organism: Salmonella enterica subsp. enterica serovar Heidelberg CFSAN002069 (Prokaryotes > Bacteria > Enterobacteria > Salmonella)
The steps and any description are KEGG's general ones. This genome's genes are matched to them by orthology.
Only part of this genome's gene assignments is listed here.

Reaction sequence 1:
1) alpha-D-Glucose => alpha-D-Glucose 6-phosphate. ATP + alpha-D-Glucose <=> ADP + alpha-D-Glucose 6-phosphate (R01786, EC 2.7.1.2). Catalysed by glucokinase: glk (CFSAN002069_19750).
2) alpha-D-Glucose 6-phosphate <=> D-Fructose 6-phosphate (R13199, EC 5.3.1.9). Catalysed by glucose-6-phosphate isomerase: pgi (CFSAN002069_10995); glucose-6-phosphate isomerase, archaeal: CFSAN002069_18495.
3) D-Fructose 6-phosphate => D-Fructose 1,6-bisphosphate. ATP + D-Fructose 6-phosphate <=> ADP + D-Fructose 1,6-bisphosphate (R00756, EC 2.7.1.11). Catalysed by 6-phosphofructokinase 1: CFSAN002069_11760; 6-phosphofructokinase 2: CFSAN002069_02375.
4) D-Fructose 1,6-bisphosphate <=> Glycerone phosphate + D-Glyceraldehyde 3-phosphate (R01068, EC 4.1.2.13). Catalysed by fructose-bisphosphate aldolase, class II: CFSAN002069_16815; fructose-bisphosphate aldolase, class I: CFSAN002069_21125.
5) Glycerone phosphate <=> D-Glyceraldehyde 3-phosphate. D-Glyceraldehyde 3-phosphate <=> Glycerone phosphate (R01015, EC 5.3.1.1). Catalysed by triosephosphate isomerase (TIM): CFSAN002069_11665.
6) D-Glyceraldehyde 3-phosphate <=> 3-Phospho-D-glyceroyl phosphate. D-Glyceraldehyde 3-phosphate + Orthophosphate + NAD+ <=> 3-Phospho-D-glyceroyl phosphate + NADH + H+ (R01061, EC 1.2.1.12). Catalysed by glyceraldehyde 3-phosphate dehydrogenase (phosphorylating): CFSAN002069_02555.
7) 3-Phospho-D-glyceroyl phosphate <=> 3-Phospho-D-glycerate. ATP + 3-Phospho-D-glycerate <=> ADP + 3-Phospho-D-glyceroyl phosphate (R01512, EC 2.7.2.3). Catalysed by phosphoglycerate kinase: CFSAN002069_16810.
8) 3-Phospho-D-glycerate <=> 2-Phospho-D-glycerate. 2-Phospho-D-glycerate <=> 3-Phospho-D-glycerate (R01518, EC 5.4.2.11, 5.4.2.12). Catalysed by 2,3-bisphosphoglycerate-dependent phosphoglycerate mutase: gpmA (CFSAN002069_04980); 2,3-bisphosphoglycerate-independent phosphoglycerate mutase: CFSAN002069_13520; 2,3-bisphosphoglycerate-dependent phosphoglycerate mutase: CFSAN002069_09275.
9) 2-Phospho-D-glycerate <=> Phosphoenolpyruvate. 2-Phospho-D-glycerate <=> Phosphoenolpyruvate + H2O (R00658, EC 4.2.1.11). Catalysed by enolase 1/2/3: eno (CFSAN002069_17510).
10) Phosphoenolpyruvate => Pyruvate. ATP + Pyruvate <=> ADP + Phosphoenolpyruvate (R00200, EC 2.7.1.40). Catalysed by pyruvate kinase: CFSAN002069_02115, CFSAN002069_22385.

Reaction sequence 2:
1) Oxaloacetate => Phosphoenolpyruvate. ATP + Oxaloacetate <=> ADP + Phosphoenolpyruvate + CO2 (R00341, EC 4.1.1.49). Catalysed by phosphoenolpyruvate carboxykinase (ATP): CFSAN002069_14675.
2) Phosphoenolpyruvate <=> 2-Phospho-D-glycerate. Reaction R00658 (eno), as in step 9 of reaction sequence 1.
3) 2-Phospho-D-glycerate <=> 3-Phospho-D-glycerate. Reaction R01518 (gpmA, CFSAN002069_13520, CFSAN002069_09275), as in step 8 of reaction sequence 1.
4) 3-Phospho-D-glycerate <=> 3-Phospho-D-glyceroyl phosphate. Reaction R01512 (CFSAN002069_16810), as in step 7 of reaction sequence 1.
5) 3-Phospho-D-glyceroyl phosphate <=> D-Glyceraldehyde 3-phosphate. Reaction R01061 (CFSAN002069_02555), as in step 6 of reaction sequence 1.
6) D-Glyceraldehyde 3-phosphate <=> Glycerone phosphate. Reaction R01015 (CFSAN002069_11665), as in step 5 of reaction sequence 1.
7) Glycerone phosphate + D-Glyceraldehyde 3-phosphate <=> D-Fructose 1,6-bisphosphate. Reaction R01068 (CFSAN002069_16815, CFSAN002069_21125), as in step 4 of reaction sequence 1.
8) D-Fructose 1,6-bisphosphate => D-Fructose 6-phosphate. D-Fructose 1,6-bisphosphate + H2O <=> D-Fructose 6-phosphate + Orthophosphate (R00762, EC 3.1.3.11). Catalysed by fructose-1,6-bisphosphatase II: CFSAN002069_11645; fructose-1,6-bisphosphatase I: CFSAN002069_10015.

Reaction sequence 3:
1) Pyruvate + Thiamin diphosphate => 2-(alpha-Hydroxyethyl)thiamine diphosphate. Pyruvate + Thiamin diphosphate <=> 2-(alpha-Hydroxyethyl)thiamine diphosphate + CO2 (R00014, EC 1.2.4.1). Catalysed by pyruvate dehydrogenase E1 component: aceE (CFSAN002069_08460).
2) 2-(alpha-Hydroxyethyl)thiamine diphosphate + Enzyme N6-(lipoyl)lysine <=> [Dihydrolipoyllysine-residue acetyltransferase] S-acetyldihydrolipoyllysine + Thiamin diphosphate (R03270, EC 1.2.4.1). Catalysed by pyruvate dehydrogenase E1 component: aceE.
3) [Dihydrolipoyllysine-residue acetyltransferase] S-acetyldihydrolipoyllysine <=> Acetyl-CoA + Enzyme N6-(dihydrolipoyl)lysine. Acetyl-CoA + Enzyme N6-(dihydrolipoyl)lysine <=> CoA + [Dihydrolipoyllysine-residue acetyltransferase] S-acetyldihydrolipoyllysine (R02569, EC 2.3.1.12). Catalysed by pyruvate dehydrogenase E2 component (dihydrolipoyllysine-residue acetyltransferase): aceF (CFSAN002069_08455).
Alternative to steps 1-3: Pyruvate => Acetyl-CoA. Pyruvate + CoA + NAD+ <=> Acetyl-CoA + CO2 + NADH + H+ (R00209, EC 1.2.1.104). Catalysed by pyruvate dehydrogenase E1 component: aceE; dihydrolipoyl dehydrogenase: CFSAN002069_08450; pyruvate dehydrogenase E2 component (dihydrolipoyllysine-residue acetyltransferase): aceF. Alternatively: 2 Reduced ferredoxin + Acetyl-CoA + CO2 + 2 H+ <=> 2 Oxidized ferredoxin + Pyruvate + CoA (R01196, EC 1.2.7.1). Catalysed by pyruvate-ferredoxin/flavodoxin oxidoreductase: CFSAN002069_00710. Alternatively: Pyruvate + CoA + Oxidized flavodoxin <=> Acetyl-CoA + CO2 + Reduced flavodoxin (R10866, EC 1.2.8.1). Catalysed by pyruvate-ferredoxin/flavodoxin oxidoreductase: CFSAN002069_00710.
4) Enzyme N6-(dihydrolipoyl)lysine <=> Enzyme N6-(lipoyl)lysine. Enzyme N6-(dihydrolipoyl)lysine + NAD+ <=> Enzyme N6-(lipoyl)lysine + NADH + H+ (R07618, EC 1.8.1.4). Catalysed by dihydrolipoyl dehydrogenase: CFSAN002069_08450.

Further reactions:
alpha-D-Glucose <=> beta-D-Glucose (R01602, EC 5.1.3.3). Catalysed by aldose 1-epimerase: galM (CFSAN002069_04975), CFSAN002069_11990.
beta-D-Glucose => beta-D-Glucose 6-phosphate. ATP + beta-D-Glucose <=> ADP + beta-D-Glucose 6-phosphate (R01600, EC 2.7.1.2). Catalysed by glucokinase: glk.
alpha-D-Glucose 6-phosphate <=> beta-D-Glucose 6-phosphate (R02739, EC 5.1.3.15, 5.3.1.9). Catalysed by glucose-6-phosphate 1-epimerase: CFSAN002069_02565; glucose-6-phosphate isomerase: pgi; glucose-6-phosphate isomerase, archaeal: CFSAN002069_18495.
alpha-D-Glucose 6-phosphate <=> beta-D-Fructose 6-phosphate (R02740, EC 5.3.1.9). Catalysed by glucose-6-phosphate isomerase: pgi; glucose-6-phosphate isomerase, archaeal: CFSAN002069_18495.
Pyruvate <=> Phosphoenolpyruvate. ATP + Pyruvate + H2O <=> AMP + Phosphoenolpyruvate + Orthophosphate (R00199, EC 2.7.9.2). Catalysed by pyruvate, water dikinase: CFSAN002069_02260.
Acetate => Acetyl-CoA. ATP + Acetate + CoA <=> AMP + Diphosphate + Acetyl-CoA (R00235, EC 6.2.1.1). Catalysed by acetyl-CoA synthetase: CFSAN002069_10720.
Acetaldehyde <=> Acetate. Acetaldehyde + NADP+ + H2O <=> Acetate + NADPH + H+ (R00711, EC 1.2.1.-). Catalysed by aldehyde dehydrogenase: CFSAN002069_13640.
Ethanol <=> Acetaldehyde. Ethanol + NADP+ <=> Acetaldehyde + NADPH + H+ (R00746, EC 1.1.1.2). Catalysed by alcohol/geraniol dehydrogenase (NADP+): CFSAN002069_09765.
Ethanol <=> Acetaldehyde. Ethanol + NAD+ <=> Acetaldehyde + NADH + H+ (R00754, EC 1.1.1.1). Catalysed by alcohol dehydrogenase: CFSAN002069_11855; S-(hydroxymethyl)glutathione dehydrogenase / alcohol dehydrogenase: CFSAN002069_00830; alcohol dehydrogenase: CFSAN002069_19455; acetaldehyde dehydrogenase / alcohol dehydrogenase: CFSAN002069_00205; alcohol dehydrogenase, propanol-preferring: adhP (CFSAN002069_01135).
D-Glucose 1-phosphate => alpha-D-Glucose. D-Glucose 1-phosphate + H2O <=> alpha-D-Glucose + Orthophosphate (R00947, EC 3.1.3.10). Catalysed by glucose-1-phosphatase: CFSAN002069_03440; glucose-1-phosphatase: CFSAN002069_11960.
D-Glucose 1-phosphate <=> alpha-D-Glucose 6-phosphate (R00959, EC 5.4.2.2). Catalysed by phosphoglucomutase: CFSAN002069_05350.
D-Glucose => alpha-D-Glucose 6-phosphate. Protein N(pi)-phospho-L-histidine + D-Glucose <=> Protein histidine + alpha-D-Glucose 6-phosphate (R02738, EC 2.7.1.199). Catalysed by sugar PTS system EIIA component: CFSAN002069_19590; glucose PTS system EIICB or EIICBA component: CFSAN002069_03005; glucose PTS system EIICBA or EIICB component: CFSAN002069_18490.
Salicin => Salicin 6-phosphate. Protein N(pi)-phospho-L-histidine + Salicin <=> Protein histidine + Salicin 6-phosphate (R04394, EC 2.7.1.-). Catalysed by sugar PTS system EIIA component: CFSAN002069_19590.
Salicin 6-phosphate => beta-D-Glucose 6-phosphate. Salicin 6-phosphate + H2O <=> Salicyl alcohol + beta-D-Glucose 6-phosphate (R05134, EC 3.2.1.86). Catalysed by 6-phospho-beta-glucosidase: CFSAN002069_02425; 6-phospho-beta-glucosidase: CFSAN002069_13160, CFSAN002069_16900.
Arbutin => Arbutin 6-phosphate. Protein N(pi)-phospho-L-histidine + Arbutin <=> Protein histidine + Arbutin 6-phosphate (R05132, EC 2.7.1.-). Catalysed by sugar PTS system EIIA component: CFSAN002069_19590.
Arbutin 6-phosphate => beta-D-Glucose 6-phosphate. Arbutin 6-phosphate + H2O <=> Hydroquinone + beta-D-Glucose 6-phosphate (R05133, EC 3.2.1.86). Catalysed by 6-phospho-beta-glucosidase: CFSAN002069_02425; 6-phospho-beta-glucosidase: CFSAN002069_13160, CFSAN002069_16900.

Name of this pathway: Glycolysis / Gluconeogenesis - Salmonella enterica subsp. enterica serovar Heidelberg CFSAN002069
KEGG pathway senh00010
Class: Metabolism > Carbohydrate metabolism

Modules complete in this genome:
Glycolysis, core module involving three-carbon compounds (M00002)
Gluconeogenesis, oxaloacetate => fructose-6P (M00003)
Glycolysis (Embden-Meyerhof pathway), glucose => pyruvate (M00001)
Pyruvate oxidation, pyruvate => acetyl-CoA (M00307)
